Gut microbiome atlas model msp_0789: Reactions with no subsystem (part 1 of 3)
Organism: Prevotella sp. CAG:1185 (metagenomic species pangenome msp_0789)
525 reactions.

- 2 Melitose <-> Sucrose + 1F-alpha-D-Galactosylraffinose in the cytosol. Raffinose:raffinose alpha-D-galactosyltransferase (EC 2.4.1.166), no gene assigned.
- 4-(4-Deoxy-beta-D-gluc-4-enuronosyl)-D-galacturonate -> 2 5-Dehydro-4-deoxy-D-glucuronate in the cytosol. 4-(4-Deoxy-beta-D-gluc-4-enuronosyl)-D-galacturonate lyase (EC 4.2.2.6), no gene assigned.
- NADH + H+ + CoA-disulfide -> NAD + 2 CoA in the cytosol. CoA:NAD+ oxidoreductase (EC 1.8.1.14), no gene assigned.
- Phosphate + PPi -> H2O + Triphosphate in the cytosol. Triphosphate phosphohydrolase (EC 3.6.1.25, 3.6.1.1), no gene assigned.
- ADP + H+ + Triphosphate -> ATP + PPi in the cytosol. ATP:polyphosphate phosphotransferase (EC 2.7.4.1), no gene assigned.
- AMP + H+ + Triphosphate <-> ADP + PPi in the cytosol. adenylate kinase (Inorganic triphosphate) (EC 2.7.4.3), no gene assigned.
- H2O + Adenosine 3-5-bisphosphate -> Phosphate + AMP + H+ in the cytosol. Adenosine 3',5'-bisphosphate 3'(2')-phosphohydrolase (EC 3.1.3.7), no gene assigned.
- NH3 + S-Inosyl-L-homocysteine -> H2O + S-Adenosyl-homocysteine + H+ in the cytosol. S-Adenosyl-L-homocysteine aminohydrolase (EC 3.5.4.28), no gene assigned.
- 2 S-Adenosyl-L-methionine + Cobalt-precorrin 6B <-> CO2 + 2 S-Adenosyl-homocysteine + H+ + Cobalt-precorrin 8 in the cytosol. precorrin-6Y C5,15-methyltransferase (decarboxylating) (EC 2.1.1.132), no gene assigned.
- 2 S-Adenosyl-L-methionine + UroporphyrinogenIII <-> 2 S-Adenosyl-homocysteine + 4 H+ + Sirohydrochlorin in the cytosol. uroporphyrinogen methyltransferase (EC 2.1.1.107), no gene assigned.
- Fe2+ + Sirohydrochlorin <-> 2 H+ + Siroheme in the cytosol. sirohydrochlorin ferrochelatase, no gene assigned.
- 54.613 H2O + 59.98 ATP + 0.001787 NAD + 4.5e-05 NADH + 0.000335 NADPH + 0.000112 NADP + 0.000168 CoA + 0.01128 NH3 + 0.000223 FAD + 0.000223 Pyridoxal phosphate + 0.000223 S-Adenosyl-L-methionine + 0.000279 Acetyl-CoA + 0.2557 L-Glutamate + 0.000223 Heme + 0.003008 Mn2+ + 0.5953 Glycine + 0.003008 Zn2+ + 0.4991 L-Alanine + 0.2091 GTP + 0.3334 L-Lysine + 0.2342 L-Aspartate + 0.000223 GSH + 0.00376 Sulfate + 0.2874 L-Arginine + 0.1298 CTP + 0.2557 L-Glutamine + 0.2097 L-Serine + 0.000223 TPP + 0.003008 Cu2+ + 0.1493 L-Methionine + 0.1401 UTP + 0.004512 Ca2+ + 0.05523 L-Tryptophan + 0.18 L-Phenylalanine + 0.134 L-Tyrosine + 3.1e-05 Malonyl-CoA + 9.8e-05 Succinyl-CoA + 0.08899 L-Cysteine + 0.000223 Tetrahydrofolate + 0.004512 Cl- + 0.4378 L-Leucine + 0.02481 dATP + 0.03327 Putrescine + 0.0921 L-Histidine + 0.000223 5-10-Methylenetetrahydrofolate + 0.2148 L-Proline + 0.2342 L-Asparagine + 0.003008 Co2+ + 0.4119 L-Valine + 0.2465 L-Threonine + 0.000223 10-Formyltetrahydrofolate + 0.000223 Chorismate + 0.000223 Riboflavin + 0.02561 dGTP + 0.007519 Mg + 0.006744 Spermidine + 0.2823 L-Isoleucine + 0.000223 5-Methyltetrahydrofolate + 0.02561 dCTP + 0.02481 TTP + 0.000223 Siroheme + 5.5e-05 Bactoprenyl diphosphate + 0.006767 Fe2+ + 0.006767 fe3 + 0.001345 two linked disacharide tripeptide murein units (uncrosslinked, middle of chain) + 0.000605 two disacharide linked murein units, tripeptide crosslinked tetrapeptide (A2pm->D-ala) (middle of chain) + 0.005381 two linked disacharide tetrapeptide murein units (uncrosslinked, middle of chain) + 0.005448 two disacharide linked murein units, tetrapeptide corsslinked tetrapeptide (A2pm->D-ala) (middle of chain) + 0.000673 three disacharide linked murein units (tetrapeptide crosslinked tetrapeptide (A2pm->D-ala) & tetrapeptide corsslinked tetrapeptide (A2pm->D-ala)) (middle of chain) -> 59.81 ADP + 58.8062 Phosphate + 0.7498 PPi + 59.81 H+ + Biomass in the cytosol. Biomass_Bacteria, no gene assigned.
- H2O + Acetamide -> NH3 + Acetate in the cytosol. Acetamide amidohydrolase (EC 3.5.1.4), no gene assigned.
- D-mannose-6-phosphate <-> D-fructose-6-phosphate in the cytosol. D-Mannose-6-phosphate ketol-isomerase (EC 5.3.1.8), no gene assigned.
- PPi + D-fructose-6-phosphate -> Phosphate + H+ + D-fructose-1,6-bisphosphate in the cytosol. Pyrophosphate:D-fructose-6-phosphate 1-phosphotransferase (EC 2.7.1.90), no gene assigned.
- CTP + D-fructose-6-phosphate -> CDP + D-fructose-1,6-bisphosphate in the cytosol. CTP:D-fructose-6-phosphate 1-phosphotransferase (EC 2.7.1.11), no gene assigned.
- Phosphoenolpyruvate + CDP -> Pyruvate + CTP in the cytosol. CTP:pyruvate O2-phosphotransferase (EC 2.7.1.40), no gene assigned.
- H2O + Cystathionine <-> NH3 + Pyruvate + Homocysteine in the cytosol. Cystathionine L-homocysteine-lyase (deaminating) (EC 4.4.1.8), no gene assigned.
- TPP + ALCTT <-> Pyruvate + 2-Hydroxyethyl-ThPP in the cytosol. 2-Acetolactate pyruvate-lyase (carboxylating) (EC 2.2.1.6), no gene assigned.
- CoA + Pyruvate + Oxidizedferredoxin -> CO2 + Acetyl-CoA + H+ + Reducedferredoxin in the cytosol. rxn05938 (EC 1.2.7.1), no gene assigned.
- Acetyl-CoA + Maltose -> CoA + Acetyl-maltose in the cytosol. Acetyl-CoA:maltose O-acetyltransferase (EC 2.3.1.79), no gene assigned.
- Acetyl-CoA + Bekanamycin -> CoA + H+ + N6'-Acetylkanamycin-B in the cytosol. Acetyl-CoA:kanamycin-B N6'-acetyltransferase (EC 2.3.1.82), no gene assigned.
- Acetyl-CoA + beta-D-Galactoside -> CoA + 6-Acetyl-beta-D-galactoside in the cytosol. Acyl-CoA:beta-D-galactoside 6-acetyltransferase (EC 2.3.1.18), no gene assigned.
- Acetyl-CoA + D-Glucose -> CoA + 6-Acetyl-D-glucose in the cytosol. D-glucose O-acetyltransferase (EC 2.3.1.79), no gene assigned.
- Acetyl-CoA + Spermidine -> CoA + H+ + N8-Acetylspermidine in the cytosol. Spermidine acetyltransferase (N8) (EC 2.3.1.57), no gene assigned.
- 2 Acetyl-CoA + Spermine -> 2 CoA + 2 H+ + N1,N12-Diacetylspermine in the cytosol. Spermidine acetyltransferase (spermine) (EC 2.3.1.57), no gene assigned.
- Acetyl-CoA + Phosphinothricin <-> CoA + N-Acetylphinothricin in the cytosol. acetyl-CoA:phosphinothricin N-acetyltransferase (EC 2.3.1.183), no gene assigned.
- 2 L-Glutamate + Oxidizedferredoxin <-> 2-Oxoglutarate + L-Glutamine + 2 H+ + Reducedferredoxin in the cytosol. L-Glutamate:ferredoxin oxidoreductase (transaminating) (EC 1.4.7.1), no gene assigned.
- 2-Oxoglutarate + 4-Hydroxy-L-glutamate <-> L-Glutamate + 4-Hydroxy-2-oxoglutarate in the cytosol. 4-Hydroxy-L-glutamate:2-oxoglutarate aminotransferase (EC 2.6.1.23, 2.6.1.1), no gene assigned.
- ATP + L-Glutamate + 10-Formyltetrahydrofolate -> ADP + Phosphate + H+ + 10-Formyl-THF-L-glutamate in the cytosol. 10-Formyltetrahydrofolate:L-glutamate ligase (ADP-forming) (EC 6.3.2.12, 6.3.2.17), no gene assigned.
- ATP + L-Glutamate + 10-Formyl-THF-L-glutamate -> ADP + Phosphate + H+ + 10-Formyl-THF-polyglutamate in the cytosol. 10-Formyltetrahydrofolyl L-glutamate:L-glutamate gamma-ligase (EC 6.3.2.17), no gene assigned.
- CO2 + H+ + Succinyl-CoA + Reducedferredoxin <-> CoA + 2-Oxoglutarate + Oxidizedferredoxin in the cytosol. 2-oxoglutarate synthase (rev) (EC 1.2.7.3), no gene assigned.
- NADH + 2-Oxoglutarate + H+ -> NAD + 2-Hydroxyglutarate in the cytosol. rxn11732 (EC 1.1.1.95), no gene assigned.
- NADP + H+ + Reducedferredoxin <-> NADPH + Oxidizedferredoxin in the cytosol. Ferredoxin:NADP+ oxidoreductase (EC 1.18.1.2), no gene assigned.
- CoA + 2-Oxobutyrate + Oxidizedferredoxin <-> CO2 + H+ + Propionyl-CoA + Reducedferredoxin in the cytosol. 2-oxobutanoate:ferredoxin 2-oxidoreductase (CoA-propionylating) (EC 1.2.7.1, 1.2.7.2), no gene assigned.
- CO2 + H+ + S-2-(Indol-3-yl)acetyl-CoA + Reducedferredoxin -> CoA + Indolepyruvate + Oxidizedferredoxin in the cytosol. 3-(indol-3-yl)pyruvate:ferredoxin oxidoreductase (EC 1.2.7.8), no gene assigned.
- CoA + Pyruvate + FMN + H+ -> CO2 + Acetyl-CoA + FMNH2 in the cytosol. PDH2 (EC 1.2.7.1), no gene assigned.
- 5-10-Methylenetetrahydrofolate + dUMP + FMNH2 <-> FMN + Tetrahydrofolate + dTMP in the cytosol. TMDSf (EC 2.1.1.45), no gene assigned.
- NAD + Tetrahydrofolate -> NADH + 3 H+ + Folate in the cytosol. 5,6,7,8-Tetrahydrofolate:NAD+ oxidoreductase (EC 1.5.1.3), no gene assigned.
- NADP + Tetrahydrofolate -> NADPH + 3 H+ + Folate in the cytosol. 5,6,7,8-Tetrahydrofolate:NADP+ oxidoreductase (EC 1.5.1.3), no gene assigned.
- Tetrahydrofolate + S-aminomethyldihydrolipoamide <-> NH3 + 5-10-Methylenetetrahydrofolate + Dihydrolipoamide in the cytosol. glycine-cleavage system (lipoamide) irreversible, mitochondrial (EC 2.1.2.10), no gene assigned.
- 5-10-Methylenetetrahydrofolate + FADH2 <-> FAD + 5-Methyltetrahydrofolate in the cytosol. 5-Methyltetrahyfrofolate:(acceptor) oxidoreductase (EC 1.5.1.20, 1.7.99.5), no gene assigned.
- 5-10-Methylenetetrahydrofolate + FADH2 + tRNA UpsiC -> FAD + Tetrahydrofolate + tRNA TpsiC in the cytosol. 5,10-Methylenetetrahydrofolate:tRNA-UpsiC (EC 2.1.1.74), no gene assigned.
- NAD + Dihydrolipoamide <-> NADH + H+ + Lipoamide in the cytosol. Dihydrolipoamide:NAD+ oxidoreductase (EC 1.8.1.4), no gene assigned.
- Glycine + H+ + Lipoamide <-> CO2 + S-aminomethyldihydrolipoamide in the cytosol. glycine-cleavage complex (lipoamide), mitochondrial (EC 1.4.4.2), no gene assigned.
- Pyruvate + dCTP <-> Phosphoenolpyruvate + dCDP in the cytosol. rxn90004 (EC 2.7.1.40), no gene assigned.
- UDP + Phosphoenolpyruvate -> Pyruvate + UTP in the cytosol. UTP:pyruvate O2-phosphotransferase (EC 2.7.1.40), no gene assigned.
- Pyruvate + TTP <-> Phosphoenolpyruvate + dTDP in the cytosol. rxn90005 (EC 2.7.1.40), no gene assigned.
- Phosphoenolpyruvate + IDP -> Pyruvate + ITP in the cytosol. ITP:pyruvate O2-phosphotransferase (EC 2.7.1.40), no gene assigned.
- ITP + D-fructose-6-phosphate -> IDP + D-fructose-1,6-bisphosphate in the cytosol. ITP:D-fructose-6-phosphate 1-phosphotransferase (EC 2.7.1.11), no gene assigned.
- AMP + ITP <-> ADP + IDP in the cytosol. adentylate kinase (ITP) (EC 2.7.4.3), no gene assigned.
- ITP + Sedoheptulose7-phosphate -> IDP + Sedoheptulose 1,7-bisphosphate in the cytosol. ITP:Sedoheptulose 7-phosphate 1-phosphotransferase (EC 2.7.1.11), no gene assigned.
- H2O + Phosphoenolpyruvate + N-Acyl-D-mannosamine 6-phosphate -> Phosphate + H+ + N-Acylneuraminate 9-phosphate in the cytosol. N-Acylneuraminate 9-phosphate pyruvate-lyase (EC 2.5.1.57), no gene assigned.
- UTP + D-fructose-6-phosphate -> UDP + D-fructose-1,6-bisphosphate in the cytosol. UTP:D-fructose-6-phosphate 1-phosphotransferase (EC 2.7.1.11), no gene assigned.
- UTP + Sedoheptulose7-phosphate -> UDP + Sedoheptulose 1,7-bisphosphate in the cytosol. UTP:Sedoheptulose 7-phosphate 1-phosphotransferase (EC 2.7.1.11), no gene assigned.
- UTP + N-Acetyl-D-glucosamine1-phosphate <-> PPi + UDP-N-acetyl-D-galactosamine in the cytosol. UDP-N-acetylglucosamine diphosphorylase (EC 2.7.7.23), no gene assigned.
- UDP-N-acetyl-D-galactosamine + D-Glucuronyl-N-acetyl-1,3-beta-D-galactosaminylproteoglycan <-> UDP + N-Acetyl-beta-D-galactosaminyl-1,4-beta-D-glucuronyl-N-acetyl-1,3- beta-D-galactosaminylproteoglycan in the cytosol. UDP-N-acetyl-D-galactosamine:D-glucuronyl-N-acetyl-1,3-beta-D- (EC 2.4.1.175), no gene assigned.
- H2O + UDP-N-acetyl-D-galactosamine -> UMP + N-Acetyl-D-galactosamine 1-phosphate in the cytosol. UDP-N-acetyl-D-galactosamine pyrophosphohydrolase (periplasm) (EC 3.6.1.45), no gene assigned.
- Undecaprenylphosphate + UDP-N-acetylmuramoyl-L-alanyl-D-glutamyl-L-lysyl-D-alanyl-D-alanine <-> UMP + N-acetylmuramoyl-L-alanyl-D-glutamyl-L-lysyl-D-alanyl-D-alanine-diphosphoundecaprenol in the cytosol. UDPMurAc(oyl-L-Ala-D-gamma-Glu-L-Lys-D-Ala-D-Ala):undecaprenyl- (EC 2.7.8.13), no gene assigned.
- UDP-N-acetylglucosamine + N-acetylmuramoyl-L-alanyl-D-glutamyl-L-lysyl-D-alanyl-D-alanine-diphosphoundecaprenol <-> UDP + Undecaprenyl-diphospho-N-acetylmuramoyl-(N-acetylglucosamine)-L-alanyl-D-glutamyl-L-lysyl-D-alanyl-D-alanine in the cytosol. UDP-N-acetylglucosamine-N-acetylmuramyl-(pentapeptide)pyrophosphoryl-undecaprenol N-acetylglucosamine transferase (EC 2.4.1.227), no gene assigned.
- ATP + NH3 + Undecaprenyl-diphospho-N-acetylmuramoyl-(N-acetylglucosamine)-L-alanyl-D-glutamyl-L-lysyl-D-alanyl-D-alanine -> ADP + Phosphate + H+ + Undecaprenyl-diphospho-N-acetylmuramoyl-(N-acetylglucosamine)-L-alanyl-D-glutaminyl-L-lysyl-D-alanyl-D-alanine in the cytosol. Undecaprenyl-diphospho-N-acetylmuramoyl-(N-acetylglucosamine)- (EC 6.3.1.2), no gene assigned.
- Undecaprenyl-diphospho-N-acetylmuramoyl-(N-acetylglucosamine)-L-alanyl-D-glutaminyl-L-lysyl-D-alanyl-D-alanine + 5 Glycyl-tRNA(Gly) -> 5 H+ + Undecaprenyl-diphospho-N-acetylmuramoyl-(N-acetylglucosamine)-L- alanyl-D-glutaminyl-L-lysyl-(glycyl)5-D-alanyl-D-alanine + 5 tRNA(Gly) in the cytosol. L-Alanyl-tRNA:UDP-N-acetylmuramoyl-L-alanyl-D-glutamyl-L-lysyl-D- (EC 2.3.2.10), no gene assigned.
- 4 H+ + Undecaprenyl-diphospho-N-acetylmuramoyl-(N-acetylglucosamine)-L- alanyl-D-isoglutaminyl-L-lysyl-(glycyl)5-D-alanyl-D-alanine + 5 tRNA(Gly) -> Undecaprenyl-diphospho-N-acetylmuramoyl-(N-acetylglucosamine)-L-alanyl-D-isoglutaminyl-L-lysyl-D-alanyl-D-alanine + 5 Glycyl-tRNA(Gly) in the cytosol. L-Alanyl-tRNA:UDP-N-acetylmuramoyl-L-alanyl-D-glutamyl-L-lysyl-D- (EC 2.3.2.10), no gene assigned.
- Undecaprenyl-diphospho-N-acetylmuramoyl-(N-acetylglucosamine)-L-alanyl-D-glutaminyl-meso-2,6-diaminopimeloyl-D-alanyl-D-alanine + 5 Glycyl-tRNA(Gly) -> 5 H+ + Undecaprenyl-diphospho-N-acetylmuramoyl-(N-acetylglucosamine)-L- alanyl-D-glutaminyl-meso-2,6-diaminopimeloyl-(glycyl)5-D-alanyl-D- alanine + 5 tRNA(Gly) in the cytosol. L-Alanyl-tRNA:UDP-N-acetylmuramoyl-L-alanyl-D-glutamyl-L-lysyl-D- (EC 2.3.2.10), no gene assigned.
- H2O + N-Acetyl-D-galactosamine 1-phosphate -> Phosphate + H+ + N-Acetyl-D-chondrosamine in the cytosol. N-acetyl-D-galactosamine 1-phosphatase (periplasm) (EC 3.1.3.10), no gene assigned.
- UTP + Mevalonic acid -> UDP + 5-phosphomevalonate in the cytosol. mevalonate kinase (utp) (EC 2.7.1.36), no gene assigned.
- 2-Oxobutyrate + 2-Hydroxyethyl-ThPP -> TPP + 2-Aceto-2-hydroxybutanoate in the cytosol. (S)-2-Aceto-2-hydroxybutanoate pyruvate-lyase (carboxylating) (EC 2.2.1.6), no gene assigned.
- TPP + D-Xylulose5-phosphate <-> Glyceraldehyde3-phosphate + 2-(1,2-Dihydroxyethyl)-TPP in the cytosol. D-xylulose-5-phosphate:thiamin diphosphate (EC 2.2.1.1, 2.2.1.3), no gene assigned.
- TPP + Sedoheptulose7-phosphate <-> ribose-5-phosphate + 2-(1,2-Dihydroxyethyl)-TPP in the cytosol. D-Sedoheptulose-7-phosphate:thiamin diphosphate (EC 2.2.1.1), no gene assigned.
- 2 H2O + TPP -> 2 Phosphate + 2 H+ + Thiamin in the cytosol. thiamin diphosphatase, extracellular (EC 3.1.3.2), no gene assigned.
- CTP + Sedoheptulose7-phosphate -> CDP + Sedoheptulose 1,7-bisphosphate in the cytosol. CTP:Sedoheptulose 7-phosphate 1-phosphotransferase (EC 2.7.1.11), no gene assigned.
- CTP + 1,2-didodecanoyl-sn-glycerol 3-phosphate <-> PPi + CDP-1,2-didodecanoylglycerol in the cytosol. CDP-diacylglycerol synthetase (n-C12:0) (EC 2.7.7.41), no gene assigned.
- Glycerol-3-phosphate + CDP-1,2-didodecanoylglycerol <-> CMP + Phosphatidylglycerophosphate didodecanoyl in the cytosol. Phosphatidylglycerol synthase (n-C12:0) (EC 2.7.8.5), no gene assigned.
- H2O + Phosphatidylglycerophosphate didodecanoyl -> Phosphate + H+ + Phosphatidylglycerol didodecanoyl in the cytosol. phosphatidylglycerol phosphate phosphatase (n-C14:0) (EC 3.1.3.27), no gene assigned.
- L-Serine + CDP-1,2-didodecanoylglycerol -> CMP + H+ + phosphatidylserine didodecanoyl in the cytosol. Phosphatidylserine syntase (n-C12:0) (EC 2.7.8.8), no gene assigned.
- 2 H+ + phosphatidylserine didodecanoyl <-> CO2 + phosphatidylethanolamine didodecanoyl in the cytosol. Phosphatidylserine decarboxylase (n-C12:0) (EC 4.1.1.65), no gene assigned.
- CTP + 1,2-ditetradecanoyl-sn-glycerol 3-phosphate <-> PPi + CDP-1,2-ditetradecanoylglycerol in the cytosol. CDP-diacylglycerol synthetase (n-C14:0) (EC 2.7.7.41), no gene assigned.
- Glycerol-3-phosphate + CDP-1,2-ditetradecanoylglycerol <-> CMP + Phosphatidylglycerophosphate ditetradecanoyl in the cytosol. Phosphatidylglycerol synthase (n-C14:0) (EC 2.7.8.5), no gene assigned.
- H2O + Phosphatidylglycerophosphate ditetradecanoyl -> Phosphate + H+ + Phosphatidylglycerol ditetradecanoyl in the cytosol. phosphatidylglycerol phosphate phosphatase (n-C14:0) (EC 3.1.3.27), no gene assigned.
- L-Serine + CDP-1,2-ditetradecanoylglycerol -> CMP + H+ + phosphatidylserine ditetradecanoyl in the cytosol. Phosphatidylserine syntase (n-C14:0) (EC 2.7.8.8), no gene assigned.
- 2 H+ + phosphatidylserine ditetradecanoyl <-> CO2 + phosphatidylethanolamine ditetradecanoyl in the cytosol. Phosphatidylserine decarboxylase (n-C14:0) (EC 4.1.1.65), no gene assigned.
- CTP + 1,2-ditetradec-7-enoyl-sn-glycerol 3-phosphate <-> PPi + CDP-1,2-ditetradec-7-enoylglycerol in the cytosol. CDP-diacylglycerol synthetase (n-C14:1) (EC 2.7.7.41), no gene assigned.
- Glycerol-3-phosphate + CDP-1,2-ditetradec-7-enoylglycerol <-> CMP + Phosphatidylglycerophosphate ditetradec-7-enoyl in the cytosol. Phosphatidylglycerol synthase (n-C14:1) (EC 2.7.8.5), no gene assigned.
- H2O + Phosphatidylglycerophosphate ditetradec-7-enoyl -> Phosphate + H+ + Phosphatidylglycerol ditetradec-7-enoyl in the cytosol. phosphatidylglycerol phosphate phosphatase (n-C14:1) (EC 3.1.3.27), no gene assigned.
- L-Serine + CDP-1,2-ditetradec-7-enoylglycerol -> CMP + H+ + phosphatidylserine ditetradec-7-enoyl in the cytosol. Phosphatidylserine syntase (n-C14:1) (EC 2.7.8.8), no gene assigned.
- 2 H+ + phosphatidylserine ditetradec-7-enoyl <-> CO2 + phosphatidylethanolamine ditetradec-7-enoyl in the cytosol. Phosphatidylserine decarboxylase (n-C14:1) (EC 4.1.1.65), no gene assigned.
- CTP + 1,2-dihexadecanoyl-sn-glycerol 3-phosphate <-> PPi + CDP-1,2-dihexadecanoylglycerol in the cytosol. CDP-diacylglycerol synthetase (n-C16:0) (EC 2.7.7.41), no gene assigned.
- Glycerol-3-phosphate + CDP-1,2-dihexadecanoylglycerol -> CMP + Phosphatidylglycerophosphate dihexadecanoyl in the cytosol. Phosphatidylglycerol synthase (n-C16:0) (EC 2.7.8.5), no gene assigned.
- H2O + Phosphatidylglycerophosphate dihexadecanoyl -> Phosphate + H+ + Phosphatidylglycerol dihexadecanoyl in the cytosol. phosphatidylglycerol phosphate phosphatase (n-C16:0) (EC 3.1.3.27), no gene assigned.
- L-Serine + CDP-1,2-dihexadecanoylglycerol -> CMP + H+ + phosphatidylserine dihexadecanoyl in the cytosol. Phosphatidylserine syntase (n-C16:0) (EC 2.7.8.8), no gene assigned.
- 2 H+ + phosphatidylserine dihexadecanoyl <-> CO2 + phosphatidylethanolamine dihexadecanoyl in the cytosol. Phosphatidylserine decarboxylase (n-C16:0) (EC 4.1.1.65), no gene assigned.
- CTP + 1,2-dihexadec-9-enoyl-sn-glycerol 3-phosphate <-> PPi + CDP-1,2-dihexadec-9-enoylglycerol in the cytosol. CDP-diacylglycerol synthetase (n-C16:1) (EC 2.7.7.41), no gene assigned.
- Glycerol-3-phosphate + CDP-1,2-dihexadec-9-enoylglycerol <-> CMP + Phosphatidylglycerophosphate dihexadec-9-enoyl in the cytosol. Phosphatidylglycerol synthase (n-C16:1) (EC 2.7.8.5), no gene assigned.
- H2O + Phosphatidylglycerophosphate dihexadec-9-enoyl -> Phosphate + H+ + Phosphatidylglycerol dihexadec-9-enoyl in the cytosol. phosphatidylglycerol phosphate phosphatase (n-C16:1) (EC 3.1.3.27), no gene assigned.
- L-Serine + CDP-1,2-dihexadec-9-enoylglycerol -> CMP + H+ + phosphatidylserine dihexadec-9-enoyl in the cytosol. Phosphatidylserine syntase (n-C16:1) (EC 2.7.8.8), no gene assigned.
- 2 H+ + phosphatidylserine dihexadec-9-enoyl <-> CO2 + phosphatidylethanolamine dihexadec-9enoyl in the cytosol. Phosphatidylserine decarboxylase (n-C16:1) (EC 4.1.1.65), no gene assigned.
- CTP + 1,2-dioctadecanoyl-sn-glycerol 3-phosphate <-> PPi + CDP-1,2-dioctadecanoylglycerol in the cytosol. CDP-diacylglycerol synthetase (n-C18:0) (EC 2.7.7.41), no gene assigned.
- Glycerol-3-phosphate + CDP-1,2-dioctadecanoylglycerol <-> CMP + Phosphatidylglycerophosphate dioctadecanoyl in the cytosol. Phosphatidylglycerol synthase (n-C18:0) (EC 2.7.8.5), no gene assigned.
- H2O + Phosphatidylglycerophosphate dioctadecanoyl -> Phosphate + H+ + Phosphatidylglycerol dioctadecanoyl in the cytosol. phosphatidylglycerol phosphate phosphatase (n-C18:0) (EC 3.1.3.27), no gene assigned.
- L-Serine + CDP-1,2-dioctadecanoylglycerol -> CMP + H+ + phosphatidylserine dioctadecanoyl in the cytosol. Phosphatidylserine syntase (n-C18:0) (EC 2.7.8.8), no gene assigned.
- 2 H+ + phosphatidylserine dioctadecanoyl <-> CO2 + phosphatidylethanolamine dioctadecanoyl in the cytosol. Phosphatidylserine decarboxylase (n-C18:0) (EC 4.1.1.65), no gene assigned.
- CTP + 1,2-dioctadec-11-enoyl-sn-glycerol 3-phosphate <-> PPi + CDP-1,2-dioctadec-11-enoylglycerol in the cytosol. CDP-diacylglycerol synthetase (n-C18:1) (EC 2.7.7.41), no gene assigned.
- Glycerol-3-phosphate + CDP-1,2-dioctadec-11-enoylglycerol <-> CMP + Phosphatidylglycerophosphate dioctadec-11-enoyl in the cytosol. Phosphatidylglycerol synthase (n-C18:1) (EC 2.7.8.5), no gene assigned.
- H2O + Phosphatidylglycerophosphate dioctadec-11-enoyl -> Phosphate + H+ + Phosphatidylglycerol dioctadec-11-enoyl in the cytosol. phosphatidylglycerol phosphate phosphatase (n-C18:1) (EC 3.1.3.27), no gene assigned.
- L-Serine + CDP-1,2-dioctadec-11-enoylglycerol -> CMP + H+ + phosphatidylserine dioctadec-11-enoyl in the cytosol. Phosphatidylserine syntase (n-C18:1) (EC 2.7.8.8), no gene assigned.
- 2 H+ + phosphatidylserine dioctadec-11-enoyl <-> CO2 + phosphatidylethanolamine dioctadec-11-enoyl in the cytosol. Phosphatidylserine decarboxylase (n-C18:1) (EC 4.1.1.65), no gene assigned.
- CTP + flavodoxin (reduced) <-> H2O + dCTP + flavodoxin (oxidized) in the cytosol. ribonucleoside-triphosphate reductase (CTP) (flavodoxin), no gene assigned.
- NADPH + H+ + flavodoxin (oxidized) <-> NADP + flavodoxin (reduced) in the cytosol. flavodoxin reductase (NADPH) (EC 1.18.1.2), no gene assigned.
- ATP + flavodoxin (reduced) <-> H2O + dATP + flavodoxin (oxidized) in the cytosol. ribonucleoside-triphosphate reductase (ATP) (flavodoxin), no gene assigned.
- H+ + dATP + 3-Phosphoglycerate <-> dADP + 1,3-Bisphospho-D-glycerate in the cytosol. rxn90003 (EC 2.7.2.3), no gene assigned.
- H2O + 1,3-Bisphospho-D-glycerate -> Phosphate + 2 H+ + 3-Phosphoglycerate in the cytosol. 3-Phospho-D-glyceroyl phosphate phosphohydrolase (EC 3.6.1.7), no gene assigned.
- H+ + 3-Phosphoglycerate + dGTP <-> 1,3-Bisphospho-D-glycerate + dGDP in the cytosol. rxn90002 (EC 2.7.2.3), no gene assigned.
- CTP + Mevalonic acid -> CDP + 5-phosphomevalonate in the cytosol. mevalonate kinase (ctp) (EC 2.7.1.36), no gene assigned.
- CTP + L-Cysteine + 4-phosphopantothenate -> Phosphate + H+ + CDP + (R)-4'-Phosphopantothenoyl-L-cysteine in the cytosol. phosphopantothenate-cysteine ligase (EC 6.3.2.5), no gene assigned.
- CTP + 1,2-diisoheptadecanoyl-sn-glycerol 3-phosphate <-> PPi + CDP-1,2-diisoheptadecanoylglycerol in the cytosol. isoheptadecanoyl-phosphatidate cytidylyltransferase (EC 2.7.7.41), no gene assigned.
- L-Serine + CDP-1,2-diisoheptadecanoylglycerol -> CMP + H+ + Diisoheptadecanoylphosphatidylserine in the cytosol. isoheptadecanoyl-CDPdiacylglycerol-serine O-phosphatidyltransferase (EC 2.7.8.8), no gene assigned.
- Glycerol-3-phosphate + CDP-1,2-diisoheptadecanoylglycerol -> CMP + Diisoheptadecanoylphosphatidylglycerophosphate in the cytosol. isoheptadecanoyl-CDPdiacylglycerol:sn-glycerol-3-phosphate 3-phosphatidyltransferase (EC 2.7.8.5), no gene assigned.
- H2O + Diisoheptadecanoylphosphatidylglycerophosphate -> Phosphate + H+ + Diisoheptadecanoylphosphatidylglycerol in the cytosol. isoheptadecanoyl-Phosphatidylglycerophosphate phosphohydrolase (EC 3.1.3.27), no gene assigned.
- CTP + 1,2-dianteisoheptadecanoyl-sn-glycerol 3-phosphate <-> PPi + CDP-1,2-dianteisoheptadecanoylglycerol in the cytosol. anteisoheptadecanoyl-phosphatidate cytidylyltransferase (EC 2.7.7.41), no gene assigned.
- L-Serine + CDP-1,2-dianteisoheptadecanoylglycerol -> CMP + H+ + Dianteisoheptadecanoylphosphatidylserine in the cytosol. anteisoheptadecanoyl-CDPdiacylglycerol-serine O-phosphatidyltransferase (EC 2.7.8.8), no gene assigned.
- Glycerol-3-phosphate + CDP-1,2-dianteisoheptadecanoylglycerol -> CMP + Dianteisoheptadecanoylphosphatidylglycerophosphate in the cytosol. anteisoheptadecanoyl-CDPdiacylglycerol:sn-glycerol-3-phosphate 3-phosphatidyltransferase (EC 2.7.8.5), no gene assigned.
- H2O + Dianteisoheptadecanoylphosphatidylglycerophosphate -> Phosphate + H+ + Dianteisoheptadecanoylphosphatidylglycerol in the cytosol. anteisoheptadecanoyl-Phosphatidylglycerophosphate phosphohydrolase (EC 3.1.3.27), no gene assigned.
- CTP + 1,2-diisotetradecanoyl-sn-glycerol 3-phosphate <-> PPi + CDP-1,2-diisotetradecanoylglycerol in the cytosol. isotetradecanoyl-phosphatidate cytidylyltransferase (EC 2.7.7.41), no gene assigned.
- L-Serine + CDP-1,2-diisotetradecanoylglycerol -> CMP + H+ + Diisotetradecanoylphosphatidylserine in the cytosol. isotetradecanoyl-CDPdiacylglycerol-serine O-phosphatidyltransferase (EC 2.7.8.8), no gene assigned.
- Glycerol-3-phosphate + CDP-1,2-diisotetradecanoylglycerol -> CMP + Diisotetradecanoylphosphatidylglycerophosphate in the cytosol. isotetradecanoyl-CDPdiacylglycerol:sn-glycerol-3-phosphate 3-phosphatidyltransferase (EC 2.7.8.5), no gene assigned.
- H2O + Diisotetradecanoylphosphatidylglycerophosphate -> Phosphate + H+ + Diisotetradecanoylphosphatidylglycerol in the cytosol. isotetradecanoyl-Phosphatidylglycerophosphate phosphohydrolase (EC 3.1.3.27), no gene assigned.
- CTP + 1,2-diisopentadecanoyl-sn-glycerol 3-phosphate <-> PPi + CDP-1,2-diisopentadecanoylglycerol in the cytosol. isopentadecanoyl-phosphatidate cytidylyltransferase (EC 2.7.7.41), no gene assigned.
- L-Serine + CDP-1,2-diisopentadecanoylglycerol -> CMP + H+ + Diisopentadecanoylphosphatidylserine in the cytosol. isopentadecanoyl-CDPdiacylglycerol-serine O-phosphatidyltransferase (EC 2.7.8.8), no gene assigned.
- Glycerol-3-phosphate + CDP-1,2-diisopentadecanoylglycerol -> CMP + Diisopentadecanoylphosphatidylglycerophosphate in the cytosol. isopentadecanoyl-CDPdiacylglycerol:sn-glycerol-3-phosphate 3-phosphatidyltransferase (EC 2.7.8.5), no gene assigned.
- H2O + Diisopentadecanoylphosphatidylglycerophosphate -> Phosphate + H+ + Diisopentadecanoylphosphatidylglycerol in the cytosol. isopentadecanoyl-Phosphatidylglycerophosphate phosphohydrolase (EC 3.1.3.27), no gene assigned.
- CTP + 1,2-dianteisopentadecanoyl-sn-glycerol 3-phosphate <-> PPi + CDP-1,2-dianteisopentadecanoylglycerol in the cytosol. anteisopentadecanoyl-phosphatidate cytidylyltransferase (EC 2.7.7.41), no gene assigned.
- L-Serine + CDP-1,2-dianteisopentadecanoylglycerol -> CMP + H+ + Dianteisopentadecanoylphosphatidylserine in the cytosol. anteisopentadecanoyl-CDPdiacylglycerol-serine O-phosphatidyltransferase (EC 2.7.8.8), no gene assigned.
- Glycerol-3-phosphate + CDP-1,2-dianteisopentadecanoylglycerol -> CMP + Dianteisopentadecanoylphosphatidylglycerophosphate in the cytosol. anteisopentadecanoyl-CDPdiacylglycerol:sn-glycerol-3-phosphate 3-phosphatidyltransferase (EC 2.7.8.5), no gene assigned.
- H2O + Dianteisopentadecanoylphosphatidylglycerophosphate -> Phosphate + H+ + Dianteisopentadecanoylphosphatidylglycerol in the cytosol. anteisopentadecanoyl-Phosphatidylglycerophosphate phosphohydrolase (EC 3.1.3.27), no gene assigned.
- CTP + 1,2-diisohexadecanoyl-sn-glycerol 3-phosphate <-> PPi + CDP-1,2-diisohexadecanoylglycerol in the cytosol. isohexadecanoyl-phosphatidate cytidylyltransferase (EC 2.7.7.41), no gene assigned.
- L-Serine + CDP-1,2-diisohexadecanoylglycerol -> CMP + H+ + Diisohexadecanoylphosphatidylserine in the cytosol. isohexadecanoyl-CDPdiacylglycerol-serine O-phosphatidyltransferase (EC 2.7.8.8), no gene assigned.
- Glycerol-3-phosphate + CDP-1,2-diisohexadecanoylglycerol -> CMP + Diisohexadecanoylphosphatidylglycerophosphate in the cytosol. isohexadecanoyl-CDPdiacylglycerol:sn-glycerol-3-phosphate 3-phosphatidyltransferase (EC 2.7.8.5), no gene assigned.
- H2O + Diisohexadecanoylphosphatidylglycerophosphate -> Phosphate + H+ + Diisohexadecanoylphosphatidylglycerol in the cytosol. isohexadecanoyl-Phosphatidylglycerophosphate phosphohydrolase (EC 3.1.3.27), no gene assigned.
- D-glucose-6-phosphate <-> D-fructose-6-phosphate in the cytosol. D-Glucose-6-phosphate ketol-isomerase (EC 5.3.1.9), no gene assigned.
- NADP + trans-1,2-Dihydrobenzene-1,2-diol -> NADPH + H+ + Catechol in the cytosol. trans-1,2-dihydrobenzene-1,2-diol:NADP+ oxidoreductase (EC 1.3.1.20), no gene assigned.
- H2O + cellobiose 6-phoshate -> D-Glucose + D-glucose-6-phosphate in the cytosol. 6-Phospho-beta-D-glucosyl-(1,4)-D-gluxose glucohydrolase (EC 3.2.1.86), no gene assigned.
- D-Glucose <-> D-Fructose in the cytosol. xylose isomerase (EC 5.3.1.5), no gene assigned.
- ATP + D-Fructose -> ADP + D-fructose-6-phosphate in the cytosol. ATP:D-fructose 6-phosphotransferase (EC 2.7.1.1, 2.7.1.4), no gene assigned.
- Maltose + Maltohexaose <-> D-Glucose + Maltoheptaose in the cytosol. Amylomaltase (maltohexaose) (EC 2.4.1.25), no gene assigned.
- ATP + D-Glucose -> ADP + beta-D-Glucose 6-phosphate in the cytosol. Glucokinase (EC 2.7.1.2), no gene assigned.
- H2O + alpha-Methyl-D-glucoside <-> D-Glucose + Methanol in the cytosol. beta-glucosidase (methyl-alpha-D-glucoside) (EC 3.2.1.21), no gene assigned.
- H2O + beta-Methylglucoside <-> D-Glucose + Methanol in the cytosol. beta-glucosidase (EC 3.2.1.21), no gene assigned.
- H2O + Protein glutamate methyl ester <-> H+ + Methanol + Protein glutamate in the cytosol. Protein-L-glutamate-O4-methyl-ester acylhydrolase (EC 3.1.1.61), no gene assigned.
- S-Adenosyl-L-methionine + Protein glutamate -> S-Adenosyl-homocysteine + Protein glutamate methyl ester in the cytosol. S-Adenosyl-L-methionine:protein-L-glutamate O-methyltransferase (EC 2.1.1.80), no gene assigned.
- Inositol 1-phosphate <-> D-glucose-6-phosphate in the cytosol. 1L-myo-Inositol-1-phosphate lyase (isomerizing) (EC 5.5.1.4), no gene assigned.
- H2O + Glycerophosphodiester -> Alcohol + Glycerol-3-phosphate in the cytosol. Glycerophosphodiester glycerophosphohydrolase (EC 3.1.4.46), no gene assigned.
- H2O + Alcohol + R-S-S-R -> 2 RSH + ROOH in the cytosol. thiol-containing-reductant:hydroperoxide oxidoreductase (EC 1.11.1.15), no gene assigned.
- 2 RSH + ROOH <-> H2O + ROH + R-S-S-R in the cytosol. thiol-containing-reductant:hydroperoxide oxidoreductase (EC 1.11.1.15), no gene assigned.
- Glycerol-3-phosphate + 0.1 Palmitoyl-CoA + 0.03 strcoa + 0.03 Myristoyl-CoA + 0.07 fa11coa + 0.17 fa12coa + 0.01 fa1coa + 0.2 fa3coa + 0.34 fa4coa + 0.05 fa6coa <-> CoA + 0.01 1ag3p_BS in the cytosol. G3POA_BS (EC 2.3.1.15), no gene assigned.
- Glycerol-3-phosphate + 0.1 Palmitoyl-CoA + 0.03 strcoa + 0.03 Myristoyl-CoA + 0.07 Iso-C17:0 CoA + 0.17 Anteiso-C17:0 CoA + 0.01 Iso-C14:0 CoA + 0.2 Iso-C15:0 CoA + 0.34 Anteiso-C15:0 CoA + 0.05 Iso-C16:0 CoA <-> CoA + 0.01 1ag3p_BS in the cytosol. glycerol-3-phosphate O-acyltransferase (EC 2.3.1.15), no gene assigned.
- Glycerol-3-phosphate + Dodecanoyl-ACP -> ACP + 1-dodecanoyl-sn-glycerol 3-phosphate in the cytosol. glycerol-3-phosphate acyltransferase (C12:0) (EC 2.3.1.15), no gene assigned.
- Tetradecenoyl-ACP + 1-tetradec-7-enoyl-sn-glycerol 3-phosphate <-> ACP + 1,2-ditetradec-7-enoyl-sn-glycerol 3-phosphate in the cytosol. 1-tetradec-7-enoyl-sn-glycerol 3-phosphate O-acyltransferase (n-C14:1) (EC 2.3.1.51), no gene assigned.
- Octadecenoyl-ACP + 1-octadec-11-enoyl-sn-glycerol 3-phosphate <-> ACP + 1,2-dioctadec-11-enoyl-sn-glycerol 3-phosphate in the cytosol. 1-octadec-7-enoyl-sn-glycerol 3-phosphate O-acyltransferase (n-C18:1) (EC 2.3.1.51), no gene assigned.
- Glycerol-3-phosphate + Tetradecenoyl-ACP <-> ACP + 1-tetradec-7-enoyl-sn-glycerol 3-phosphate in the cytosol. glycerol-3-phosphate acyltransferase (C14:1) (EC 2.3.1.15), no gene assigned.
- Glycerol-3-phosphate + Octadecenoyl-ACP <-> ACP + 1-octadec-11-enoyl-sn-glycerol 3-phosphate in the cytosol. glycerol-3-phosphate acyltransferase (C18:1) (EC 2.3.1.15), no gene assigned.
- H2O + 1-octadec-11-enoyl-sn-glycerol 3-phosphate -> H+ + Glycerol-3-phosphate + octadecenoate in the cytosol. Lysophospholipase L1 (2-acylglycerophosphotidate, n-C18:1) (periplasm) (EC 3.1.1.5), no gene assigned.
- Glycerol-3-phosphate + Myristoyl-ACP -> ACP + 1-tetradecanoyl-sn-glycerol 3-phosphate in the cytosol. glycerol-3-phosphate acyltransferase (C14:0) (EC 2.3.1.15), no gene assigned.
- Myristoyl-ACP + 1-tetradecanoyl-sn-glycerol 3-phosphate -> ACP + 1,2-ditetradecanoyl-sn-glycerol 3-phosphate in the cytosol. 1-tetradecanoyl-sn-glycerol 3-phosphate O-acyltransferase (n-C14:0) (EC 2.3.1.51), no gene assigned.
- H2O + 1,2-ditetradecanoyl-sn-glycerol 3-phosphate -> Phosphate + H+ + 1,2-Diacyl-sn-glycerol ditetradecanoyl in the cytosol. Phosphatidate phosphatase (n-C14:0) (EC 3.1.3.4), no gene assigned.
- ATP + 1,2-Diacyl-sn-glycerol ditetradecanoyl -> ADP + 1,2-ditetradecanoyl-sn-glycerol 3-phosphate in the cytosol. diacylglycerol kinase (n-C14:0) (EC 2.7.1.107), no gene assigned.
- H2O + 1-tetradecanoyl-sn-glycerol 3-phosphate -> H+ + Glycerol-3-phosphate + Myristic acid in the cytosol. Lysophospholipase L1 (2-acylglycerophosphotidate, n-C14:0) (periplasm) (EC 3.1.1.5), no gene assigned.